Methionine and cysteine metabolism in Ruminococcus sp. 5_1_39BFAA
Subsystem of AGORA 1.03 Ruminococcus sp. 5_1_39BFAA, a genome-scale metabolic model of Ruminococcus sp. 5_1_39BFAA. It holds 12 reactions and 14 genes.

- S-Adenosyl-L-homocysteine + H2O ⇌ Adenine + S-Ribosyl-L-homocysteine in the cytosol. S-adenosylhomocysteine nucleosidase reversible (EC 3.2.2.9), encoded by 457412.4.peg.2612.
- S-Ribosyl-L-homocysteine → 4,5-dihydroxy-2,3-pentanedione + L-homocysteine in the cytosol. S-ribosylhomocysteine cleavage enzyme (EC 4.4.1.21), encoded by 457412.4.peg.1236.
- O-Acetyl-L-homoserine + Reduced thioredoxin + thiosulfate(2-) ⇌ acetate + H+ + L-homocysteine + Sulfite + Oxidized thioredoxin in the cytosol. O-Acetyl-L-homoserine acetate-lyase, encoded by 457412.4.peg.1685 or 457412.4.peg.2301 or 457412.4.peg.2989.
- O-Acetyl-L-serine + Reduced thioredoxin + thiosulfate(2-) ⇌ acetate + L-cysteine + H+ + Sulfite + Oxidized thioredoxin in the cytosol. cysteine synthase (Thiosulfate), encoded by 457412.4.peg.2299.
- 5-Methyltetrahydrofolate + L-homocysteine → H+ + L-methionine + 5,6,7,8-Tetrahydrofolate in the cytosol. Methionine Synthase (EC 2.1.1.13), encoded by 457412.4.peg.1411 or 457412.4.peg.199.
- ATP + H2O + L-methionine → S-Adenosyl-L-methionine + phosphate + Diphosphate in the cytosol. Methionine Adenosyltransferase (EC 2.5.1.6), encoded by 457412.4.peg.3250.
- O-Acetyl-L-homoserine + Hydrogen sulfide → acetate + H+ + L-homocysteine in the cytosol. O-acetylhomoserine (thiol)-lyase (EC 2.5.1.49), encoded by 457412.4.peg.1685 or 457412.4.peg.2301 or 457412.4.peg.2989.
- L-homoserine + Succinyl-CoA → CoA + O-Succinyl-L-homoserine in the cytosol. homoserine O-succinyltransferase (EC 2.3.1.46), encoded by 457412.4.peg.107.
- Hydrogen sulfide + O-Succinyl-L-homoserine → H+ + L-homocysteine + Succinate in the cytosol. O-succinylhomoserine lyase (H2S), irreversible (EC 2.5.1.-, 2.5.1.48), encoded by (457412.4.peg.1685 and 457412.4.peg.2301) or 457412.4.peg.2989.
- Acetyl-CoA + L-serine → O-Acetyl-L-serine + CoA in the cytosol. Serine acetyltransferase (EC 2.3.1.30), encoded by 457412.4.peg.1735 or 457412.4.peg.291.
- O-Acetyl-L-serine + Hydrogen sulfide → acetate + L-cysteine + H+ in the cytosol. cysteine synthase (EC 2.5.1.47, 2.5.1.65), encoded by 457412.4.peg.2299.
- L-serine → Ammonium + pyruvate in the cytosol. L-Serine Ammonia-Lyase Ec:4.3.1.17, encoded by 457412.4.peg.2502 and 457412.4.peg.2503.